Path2Models BMID000000142207: Xylene degradation
Organism: Anabaena sp. 90
1 reaction and 1 gene.
The model assigns no subsystems; reactions are grouped by the KEGG pathway of their KEGG reaction, so a group may be only a fragment of its pathway. Arrows are two-way because the pipeline did not curate directions.

1. 2-Hydroxy-5-methyl-cis,cis-muconate 2-Oxo-5-methyl-cis-muconate isomerase, EC 5.3.2.-
   2-Hydroxy-5-methyl-cis,cis-muconate <=> 5-methyl-2-oxo-3-hexene-1,6-dioate  (intracellular)
   Genes: ANA_C11462